Gut microbiome atlas model msp_0202: Reactions with no subsystem (part 2 of 2)
Organism: [Acinetobacter] sp. N54.MGS-139 / Proteobacteria bacterium CAG:139 (metagenomic species pangenome msp_0202)
404 reactions.

201. murein crosslinking transpeptidase 1A:(A2pm->D-ala) (periplasm) (rxn08889)
   three linked disacharide pentapeptide murein units (uncrosslinked, middle of chain) ⇌ 2 D-Alanine + three disacharide linked murein units (pentapeptide crosslinked tetrapeptide (A2pm->D-ala) tetrapeptide corsslinked tetrapeptide (A2pm->D-ala)) (middle of chain)  (cytosol)

202. murein D,D-carboxypeptidase (murein5px4p) (periplasm) (rxn08890), EC 3.4.16.4
   H2O + two disacharide linked murein units, pentapeptide crosslinked tetrapeptide (A2pm->D-ala) (middle of chain) ⇌ D-Alanine + two disacharide linked murein units, tetrapeptide corsslinked tetrapeptide (A2pm->D-ala) (middle of chain)  (cytosol)

203. murein D,D-carboxypeptidase (murein5px4px4p) (periplasm) (rxn08891), EC 3.4.16.4
   H2O + three disacharide linked murein units (pentapeptide crosslinked tetrapeptide (A2pm->D-ala) tetrapeptide corsslinked tetrapeptide (A2pm->D-ala)) (middle of chain) ⇌ D-Alanine + three disacharide linked murein units (tetrapeptide crosslinked tetrapeptide (A2pm->D-ala) & tetrapeptide corsslinked tetrapeptide (A2pm->D-ala)) (middle of chain)  (cytosol)

204. murein D,D-carboxypeptidase (murein5p5p) (periplasm) (rxn08892), EC 3.4.16.4
   H2O + two linked disacharide pentapeptide murein units (uncrosslinked, middle of chain) ⇌ D-Alanine + two linked disacharide pentapeptide and tetrapeptide murein units (uncrosslinked, middle of chain)  (cytosol)

205. murein D,D-carboxypeptidase (murein5p4p) (periplasm) (rxn08893), EC 3.4.16.4
   H2O + two linked disacharide pentapeptide and tetrapeptide murein units (uncrosslinked, middle of chain) ⇌ D-Alanine + two linked disacharide tetrapeptide murein units (uncrosslinked, middle of chain)  (cytosol)

206. murein D,D-carboxypeptidase (murein5p3p) (periplasm) (rxn08894), EC 3.4.16.4
   H2O + two linked disacharide pentapeptide and tripeptide murein units (uncrosslinked, middle of chain) ⇌ D-Alanine + two linked disacharide tetrapeptide and tripeptide murein units (uncrosslinked, middle of chain)  (cytosol)

207. murein L,D-carboxypeptidase (murein4p4p) (periplasm) (rxn08927), EC 3.4.17.13
   H2O + two linked disacharide tetrapeptide murein units (uncrosslinked, middle of chain) ⇌ D-Alanine + two linked disacharide tetrapeptide and tripeptide murein units (uncrosslinked, middle of chain)  (cytosol)

208. murein L,D-carboxypeptidase (murein4p3p) (periplasm) (rxn08929), EC 3.4.17.13
   H2O + two linked disacharide tetrapeptide and tripeptide murein units (uncrosslinked, middle of chain) ⇌ D-Alanine + two linked disacharide tripeptide murein units (uncrosslinked, middle of chain)  (cytosol)

209. murein D,D-endopeptidase (murein5px4p) (periplasm) (rxn08897)
   H2O + two disacharide linked murein units, pentapeptide crosslinked tetrapeptide (A2pm->D-ala) (middle of chain) ⇌ two linked disacharide pentapeptide and tetrapeptide murein units (uncrosslinked, middle of chain)  (cytosol)

210. 5'-ribonucleotide phosphohydrolase (rxn05050), EC 3.1.3.5
   H2O + 5'-Ribonucleotide → Phosphate + H+ + Ribonucleoside  (cytosol)

211. D-glucitol:NADP+ oxidoreductase (rxn05085), EC 1.1.1.289
   NADPH + H+ + L-Sorbose → NADP + Sorbitol  (cytosol)

212. FACOAL140(ISO) (rxn05247), EC 6.2.1.3
   ATP + CoA + H+ + fa1 → PPi + AMP + fa1coa  (cytosol)

213. isotetradecanoyl-1-acylglycerol-3-phosphate O-acyltransferase (rxn10216), EC 2.3.1.51
   fa1coa + 1-isotetradecanoyl-sn-glycerol 3-phosphate → CoA + 1,2-diisotetradecanoyl-sn-glycerol 3-phosphate  (cytosol)

214. FACOAL150(anteiso) (rxn05248), EC 6.2.1.3
   ATP + CoA + H+ + fa4 → PPi + AMP + fa4coa  (cytosol)

215. anteisopentadecanoyl-1-acylglycerol-3-phosphate O-acyltransferase (rxn10218), EC 2.3.1.51
   fa4coa + 1-anteisopentadecanoyl-sn-glycerol 3-phosphate → CoA + 1,2-dianteisopentadecanoyl-sn-glycerol 3-phosphate  (cytosol)

216. FACOAL150(ISO) (rxn05249), EC 6.2.1.3
   ATP + CoA + H+ + fa3 → PPi + AMP + fa3coa  (cytosol)

217. isopentadecanoyl-1-acylglycerol-3-phosphate O-acyltransferase (rxn10217), EC 2.3.1.51
   fa3coa + 1-isopentadecanoyl-sn-glycerol 3-phosphate → CoA + 1,2-diisopentadecanoyl-sn-glycerol 3-phosphate  (cytosol)

218. FACOAL160(ISO) (rxn05250), EC 6.2.1.3
   ATP + CoA + H+ + fa6 → PPi + AMP + fa6coa  (cytosol)

219. isohexadecanoyl-1-acylglycerol-3-phosphate O-acyltransferase (rxn10219), EC 2.3.1.51
   fa6coa + 1-isohexadecanoyl-sn-glycerol 3-phosphate → CoA + 1,2-diisohexadecanoyl-sn-glycerol 3-phosphate  (cytosol)

220. FACOAL170(anteiso) (rxn05251), EC 6.2.1.3
   ATP + CoA + H+ + fa12 → PPi + AMP + fa12coa  (cytosol)

221. anteisoheptadecanoyl-1-acylglycerol-3-phosphate O-acyltransferase (rxn10215), EC 2.3.1.51
   fa12coa + 1-anteisoheptadecanoyl-sn-glycerol 3-phosphate → CoA + 1,2-dianteisoheptadecanoyl-sn-glycerol 3-phosphate  (cytosol)

222. FACOAL170(ISO) (rxn05252), EC 6.2.1.3
   ATP + CoA + H+ + fa11 → PPi + AMP + fa11coa  (cytosol)

223. isoheptadecanoyl-1-acylglycerol-3-phosphate O-acyltransferase (rxn10214), EC 2.3.1.51
   fa11coa + 1-isoheptadecanoyl-sn-glycerol 3-phosphate → CoA + 1,2-diisoheptadecanoyl-sn-glycerol 3-phosphate  (cytosol)

224. tetradecanoyl-ACP:[acyl-carrier-protein] transferase (rxn05457), EC 2.3.1.1
   CoA + Myristoyl-ACP ⇌ Myristoyl-CoA + ACP  (cytosol)

225. myristoyl-1-acylglycerol-3-phosphate O-acyltransferase (rxn10212), EC 2.3.1.51
   Myristoyl-CoA + 1-tetradecanoyl-sn-glycerol 3-phosphate → CoA + 1,2-ditetradecanoyl-sn-glycerol 3-phosphate  (cytosol)

226. 1-tetradec-7-enoyl-sn-glycerol 3-phosphate O-acyltransferase (n-C14:1) (rxn08085), EC 2.3.1.51
   Tetradecenoyl-ACP + 1-tetradec-7-enoyl-sn-glycerol 3-phosphate ⇌ ACP + 1,2-ditetradec-7-enoyl-sn-glycerol 3-phosphate  (cytosol)

227. 1-octadec-7-enoyl-sn-glycerol 3-phosphate O-acyltransferase (n-C18:1) (rxn08089), EC 2.3.1.51
   Octadecenoyl-ACP + 1-octadec-11-enoyl-sn-glycerol 3-phosphate ⇌ ACP + 1,2-dioctadec-11-enoyl-sn-glycerol 3-phosphate  (cytosol)

228. cysteine synthase (Thiosulfate) (rxn05733), EC 4.2.99.8, 2.5.1.47, 2.5.1.49
   H2S2O3 + O-Acetyl-L-serine + trdrd → Acetate + Sulfite + L-Cysteine + trdox  (cytosol)

229. Chloride:hydrogen-peroxide oxidoreductase (rxn05762), EC 1.11.1.10
   H2O2 + 2 Cl- + 2 RH ⇌ 2 H2O + 2 RCl  (cytosol)

230. chloride:hydrogen-peroxide oxidoreductase (rxn13963), EC 1.11.1.10
   H2O2 + Cl- + RH ⇌ 2 H2O + RCl  (cytosol)

231. Aldehyde:NAD+ oxidoreductase (rxn05853), EC 1.2.1.3
   H2O + NAD + RCHO → NADH + Carboxylic acid + 2 H+  (cytosol)

232. Secondary_alcohol:NAD+ oxidoreductase (rxn05872), EC 1.1.1.1
   NADH + H+ + Ketone → NAD + Secondary alcohol  (cytosol)

233. Orthophosphoric-monoester phosphohydrolase (alkaline optimum) (rxn05874), EC 3.1.3.1, 3.1.3.2
   H2O + Phosphate monoester → Phosphate + Alcohol + H+  (cytosol)

234. thiol-containing-reductant:hydroperoxide oxidoreductase (rxn12013), EC 1.11.1.15
   H2O + Alcohol + R-S-S-R → 2 RSH + ROOH  (cytosol)

235. thiol-containing-reductant:hydroperoxide oxidoreductase (rxn07199), EC 1.11.1.15
   2 RSH + ROOH ⇌ H2O + ROH + R-S-S-R  (cytosol)

236. Carboxylic-ester hydrolase (rxn05878), EC 3.1.1.1
   H2O + Carboxylic ester → Carboxylic acid + Alcohol + H+  (cytosol)

237. Dethiobiotin:sulfur sulfurtransferase (rxn05927), EC 2.8.1.6
   2 S-Adenosyl-L-methionine + S + Dethiobiotin → 2 L-Methionine + BIOT + 2 5'-Deoxyadenosine  (cytosol)

238. L-Histidinal:NAD+ oxidoreductase (rxn05934), EC 1.1.1.23
   2 NADH + H+ + L-Histidine → H2O + 2 NAD + L-Histidinal  (cytosol)

239. (S)-2-Hydroxy-acid:oxygen 2-oxidoreductase (rxn05979), EC 1.1.3.15
   O2 + (S)-2-Hydroxyacid → H2O2 + 2-Oxo acid  (cytosol)

240. triacylglycerol acylhydrolase (rxn05990), EC 3.1.1.3, 3.1.1.34, 3.1.1.79
   H2O + Triglyceride → Carboxylic acid + H+ + 1,2-Diacyl-sn-glycerol  (cytosol)

241. 1,2-Diacyl-sn-glycerol acylhydrolase (rxn06218), EC 3.1.1.3
   H2O + 1,2-Diacyl-sn-glycerol → Carboxylic acid + H+ + 2-Glyceride  (cytosol)

242. acyl-[acyl-carrier-protein]:NAD+ oxidoreductase (rxn05994), EC 1.3.1.9
   NADH + H+ + trans-2,3-Dehydroacyl-[acyl-carrier protein] → NAD + Acyl-[acyl-carrier protein]  (cytosol)

243. Acyl-[acyl-carrier protein]:NADP+ oxidoreductase (A-specific) (rxn05995), EC 1.3.1.10, 1.3.1.39
   NADPH + H+ + trans-2,3-Dehydroacyl-[acyl-carrier protein] → NADP + Acyl-[acyl-carrier protein]  (cytosol)

244. NADH:ubiquinone oxidoreductase (rxn06108), EC 1.6.5.3
   NADH + H+ + Q → NAD + QH2  (cytosol)

245. rxn06285, EC 2.1.1.72
   S-Adenosyl-L-methionine + DNA adenine → S-Adenosyl-homocysteine + H+ + DNA 6-methylaminopurine  (cytosol)

246. tRNA-uridine uracilmutase (rxn06298), EC 5.4.99.12
   tRNA uridine → tRNA pseudouridine  (cytosol)

247. alpha-L-fucoside fucohydrolase (rxn06328), EC 3.2.1.51
   H2O + alpha-L-Fucoside → Alcohol + L-Fucose  (cytosol)

248. (3R)-3-Hydroxyacyl-CoA hydro-lyase (rxn06347), EC 4.2.1.17
   (R)-3-Hydroxyacyl-CoA ⇌ H2O + cis-2,3-Dehydroacyl-CoA  (cytosol)

249. ADP-D-ribosyl-[dinitrogen reductase] ADPribosylhydrolase (rxn06381), EC 3.2.2.24
   H2O + ADP-D-ribosyl-[dinitrogen reductase] ⇌ ADP-D-ribose + [Dinitrogen reductase]  (cytosol)

250. ATP:[L-glutamate:ammonia ligase (ADP-forming)] adenylyltransferase (rxn06390), EC 2.7.7.42
   ATP + [L-Glutamate:ammonia ligase (ADP-forming)] → PPi + Adenylyl-[L-glutamate:ammonia ligase (ADP-forming)]  (cytosol)

251. rxn06394, EC 3.2.1.18
   H2O + GM3 → Neu5Ac + LacCer  (cytosol)

252. tRNA-guanine:queuine tRNA-ribosyltransferase (rxn06485), EC 2.4.2.29
   Base Q + tRNA guanine → H+ + Guanine + tRNA queuine  (cytosol)

253. Monoamide of a dicarboxylic acid amidohydrolase (rxn06489), EC 3.5.1.3
   H2O + Monoamide of a dicarboxylic acid → NH3 + Dicarboxylate  (cytosol)

254. Monocarboxylic acid amide amidohydrolase (rxn06522), EC 3.5.1.4
   H2O + Monocarboxylic acid amide → NH3 + Carboxylic acid  (cytosol)

255. NADH:protein-disulfide oxidoreductase (rxn06525), EC 1.8.1.8
   NAD + Protein dithiol → NADH + H+ + Protein disulfide  (cytosol)

256. NADPH:protein-disulfide oxidoreductase (rxn06526), EC 1.8.1.8
   NADP + Protein dithiol ⇌ NADPH + H+ + Protein disulfide  (cytosol)

257. S-(2-Hydroxyacyl)glutathione hydrolase (rxn06584), EC 3.1.2.6
   H2O + S-(2-Hydroxyacyl)glutathione → GSH + 2-Hydroxy carboxylate  (cytosol)

258. (5-Glutamyl)-peptide:amino-acid 5-glutamyltransferase (rxn06608), EC 2.3.2.2
   H+ + Amino acid + (5-L-Glutamyl)-peptide ⇌ Peptide + 5-L-Glutamyl amino acid  (cytosol)

259. (5-Glutamyl)-peptide:amino-acid 5-glutamyltransferase (rxn06817), EC 2.3.2.2
   H+ + Se-Methylselenocysteine + (5-L-Glutamyl)-peptide ⇌ 5-L-Glutamyl-Se-methylselenocysteine + Peptide  (cytosol)

260. Aminoacyl-tRNA aminoacylhydrolase (rxn06624), EC 3.1.1.29
   H2O + N-Substituted aminoacyl-tRNA → H+ + tRNA + N-Substituted amino acid  (cytosol)

261. 2'-Deoxyribonucleoside diphosphate:oxidized-thioredoxin (rxn06641), EC 1.17.4.1
   trdrd + Ribonucleoside diphosphate → H2O + 2'-Deoxyribonucleoside diphosphate + trdox  (cytosol)

262. 2'-Deoxyribonucleoside triphosphate:oxydized-thioredoxin (rxn06648), EC 1.17.4.2
   Ribonucleoside triphosphate + trdrd → H2O + 2'-Deoxyribonucleoside triphosphate + trdox  (cytosol)

263. Digalactosyl-diacylglycerol galactohydrolase (rxn06701), EC 3.2.1.22
   H2O + DGDG → Galactose + MGDG  (cytosol)

264. UDP-N-acetyl-D-glucosamine:N-acetyl-D-glucosaminyl diphosphodolichol (rxn06709), EC 2.4.1.141
   UDP-N-acetylglucosamine + N-Acetyl-D-glucosaminyldiphosphodolichol ⇌ UDP + Chitobiosyldiphosphodolichol  (cytosol)

265. rxn06760, EC 3.2.1.18
   H2O + GD1a → Neu5Ac + GM1  (cytosol)

266. D-Galactosyl-N-acetyl-D-galactosaminyl-(N-acetylneuraminyl)-D- (rxn06751), EC 3.2.1.23
   H2O + GM1 → Galactose + GM2  (cytosol)

267. rxn06752, EC 3.2.1.18
   H2O + GM2 → Neu5Ac + GA2  (cytosol)

268. Cyanoglycoside glucohydrolase (rxn06823), EC 3.2.1.21
   H2O + Cyanoglycoside → D-Glucose + Cyanohydrin  (cytosol)

269. UDP-glucose:1,2-diacyl-3-O-(alpha-D-glucopyranosyl)-sn-glycerol (rxn06869), EC 2.4.1.208
   UDP-glucose + 1,2-Diacyl-3-O-(alpha-D-glucopyranosyl)-sn-glycerol ⇌ UDP + Glcalpha1->2Glcalpha1->3acyl2Gro  (cytosol)

270. rxn06889, EC 1.1.1.1
   cis-3-Chloro-2-propene-1-ol → 2 H+ + cis-3-Chloroallyl aldehyde  (cytosol)

271. Formyl-L-methionyl peptide amidohydrolase (rxn06947), EC 3.5.1.88
   H2O + Formyl-L-methionyl peptide ⇌ Formate + H+ + Methionyl peptide  (cytosol)

272. N-carbamoyl-L-amino acid amidohydrolase (rxn06968), EC 3.5.1.87
   H2O + H+ + N-Carbamoyl-L-amino acid ⇌ CO2 + NH3 + L-Amino acid  (cytosol)

273. rxn07056, EC 3.5.1.1, 3.5.1.2, 3.5.1.3, 3.5.1.4, 3.5.1.5, 3.5.1.6, 3.5.1.12, 3.5.1.19, 3.5.1.20, 3.5.1.29, 3.5.1.30, 3.5.1.35, 3.5.1.38, 3.5.1.42, 3.5.1.43, 3.5.1.44
   H2O + Amide → NH3 + Carboxylic acid  (cytosol)

274. rxn07059, EC 3.5.3.5, 3.5.3.6, 3.5.3.9, 3.5.3.12, 3.5.3.13
   NH3 + Amide → H2O + H+ + Amidines  (cytosol)

275. alpha-D-glucuronate:N-acetyl-beta-D-galactosaminyl-(1->4)-beta-D- (rxn07241), EC 2.4.1.226
   UDPglucuronate + N-Acetyl-beta-D-galactosaminyl-(1->4)-beta-D- glucuronosylproteoglycan ⇌ UDP + beta-D-Glucuronosyl-(1->3)-N-acetyl-beta-D-galactosaminyl-(1->4)- beta-D-glucuronosylproteoglycan  (cytosol)

276. 3-oxoacyl-[acyl-carrier-protein] reductase (n-C12:1) (rxn07987), EC 1.1.1.100
   NADPH + H+ + 3-oxo-cis-dodec-5-enoyl-[acyl-carrier protein] → NADP + (R)-3-hydroxy-cis-dodec-5-enoyl-[acyl-carrier protein]  (cytosol)

277. 3-oxoacyl-[acyl-carrier-protein] reductase (n-C14:1) (rxn07989), EC 1.1.1.100
   NADPH + H+ + 3-oxo-cis-myristol-7-eoyl-[acyl-carrier protein] → NADP + (R)-3-hydroxy-cis-myristol-7-eoyl-[acyl-carrier protein]  (cytosol)

278. 3-oxoacyl-[acyl-carrier-protein] reductase (n-C16:1) (rxn07991), EC 1.1.1.100
   NADPH + H+ + 3-oxo-cis-palm-9-eoyl-[acyl-carrier protein] → NADP + (R)-3-hydroxy-cis-palm-9-eoyl-[acyl-carrier protein]  (cytosol)

279. 3-oxoacyl-[acyl-carrier-protein] reductase (n-C18:0) (rxn07992), EC 1.1.1.100
   NADPH + H+ + 3-Oxooctadecanoyl-[acyl-carrier protein] → NADP + R-3-Hydroxyoctadecanoyl-acyl-carrierprotein-  (cytosol)

280. 3-oxoacyl-[acyl-carrier-protein] reductase (n-C18:1) (rxn07993), EC 1.1.1.100
   NADPH + H+ + 3-oxo-cis-vacc-11-enoyl-[acyl-carrier protein] → NADP + (R)-3-hydroxy-cis-vacc-11-enoyl-[acyl-carrier protein]  (cytosol)

281. 3-oxoacyl-[acyl-carrier-protein] reductase (n-C4:0) (rxn07994), EC 1.1.1.100
   NADPH + H+ + Acetoacetyl-ACP → NADP + (R)-3-Hydroxyacyl-[acyl-carrier protein]  (cytosol)

282. 1-tetradecanoyl-sn-glycerol 3-phosphate O-acyltransferase (n-C12:0) (rxn08083), EC 2.3.1.51
   Dodecanoyl-ACP + 1-dodecanoyl-sn-glycerol 3-phosphate → ACP + 1,2-didodecanoyl-sn-glycerol 3-phosphate  (cytosol)

283. 1-tetradecanoyl-sn-glycerol 3-phosphate O-acyltransferase (n-C14:0) (rxn08084), EC 2.3.1.51
   Myristoyl-ACP + 1-tetradecanoyl-sn-glycerol 3-phosphate → ACP + 1,2-ditetradecanoyl-sn-glycerol 3-phosphate  (cytosol)

284. 1-hexadecanoyl-sn-glycerol 3-phosphate O-acyltransferase (n-C16:0) (rxn08086), EC 2.3.1.51
   Palmitoyl-ACP + 1-hexadecanoyl-sn-glycerol 3-phosphate → ACP + 1,2-dihexadecanoyl-sn-glycerol 3-phosphate  (cytosol)

285. 4-amino-2-methyl-5-phosphomethylpyrimidine synthetase (rxn08131)
   H2O + NAD + AIR → NADH + 2 Formate + 4 H+ + 4-Amino-5-phosphomethyl-2-methylpyrimidine  (cytosol)

286. Biotin synthase (rxn08180), EC 2.8.1.6
   S-Adenosyl-L-methionine + S + Dethiobiotin → L-Methionine + H+ + BIOT + 5'-Deoxyadenosine  (cytosol)

287. diacylglycerol kinase (n-C12:0) (rxn08294), EC 2.7.1.107
   ATP + 1,2-Diacyl-sn-glycerol didodecanoyl → ADP + 1,2-didodecanoyl-sn-glycerol 3-phosphate  (cytosol)

288. diacylglycerol kinase (n-C14:0) (rxn08295), EC 2.7.1.107
   ATP + 1,2-Diacyl-sn-glycerol ditetradecanoyl → ADP + 1,2-ditetradecanoyl-sn-glycerol 3-phosphate  (cytosol)

289. diacylglycerol kinase (n-C14:1) (rxn08296), EC 2.7.1.107
   ATP + 1,2-Diacyl-sn-glycerol ditetradec-7-enoyl → ADP + 1,2-ditetradec-7-enoyl-sn-glycerol 3-phosphate  (cytosol)

290. diacylglycerol kinase (n-C16:0) (rxn08297), EC 2.7.1.107
   ATP + 1,2-Diacyl-sn-glycerol dihexadecanoyl → ADP + 1,2-dihexadecanoyl-sn-glycerol 3-phosphate  (cytosol)

291. diacylglycerol kinase (n-C16:1) (rxn08298), EC 2.7.1.107
   ATP + 1,2-Diacyl-sn-glycerol dihexadec-9-enoyl → ADP + 1,2-dihexadec-9-enoyl-sn-glycerol 3-phosphate  (cytosol)

292. diacylglycerol kinase (n-C18:0) (rxn08299), EC 2.7.1.107
   ATP + 1,2-Diacyl-sn-glycerol dioctadecanoyl → ADP + 1,2-dioctadecanoyl-sn-glycerol 3-phosphate  (cytosol)

293. diacylglycerol kinase (n-C18:1) (rxn08300), EC 2.7.1.107
   ATP + 1,2-Diacyl-sn-glycerol dioctadec-11-enoyl → ADP + 1,2-dioctadec-11-enoyl-sn-glycerol 3-phosphate  (cytosol)

294. enoyl-[acyl-carrier-protein] reductase (NADH) (n-C12:1) (rxn08386), EC 1.3.1.9
   NADH + H+ + trans-3-cis-5-dodecenoyl-[acyl-carrier protein] → NAD + cis-dodec-5-enoyl-[acyl-carrier protein]  (cytosol)

295. enoyl-[acyl-carrier-protein] reductase (NADPH) (n-C12:1) (rxn08387), EC 1.3.1.10
   NADPH + H+ + trans-3-cis-5-dodecenoyl-[acyl-carrier protein] → NADP + cis-dodec-5-enoyl-[acyl-carrier protein]  (cytosol)

296. enoyl-[acyl-carrier-protein] reductase (NADH) (n-C14:1) (rxn08390), EC 1.3.1.9
   NADH + H+ + trans-3-cis-7-myristoleoyl-[acyl-carrier protein] → NAD + Tetradecenoyl-ACP  (cytosol)

297. enoyl-[acyl-carrier-protein] reductase (NADPH) (n-C14:1) (rxn08391), EC 1.3.1.10
   NADPH + H+ + trans-3-cis-7-myristoleoyl-[acyl-carrier protein] → NADP + Tetradecenoyl-ACP  (cytosol)

298. enoyl-[acyl-carrier-protein] reductase (NADH) (n-C16:1) (rxn08394), EC 1.3.1.9
   NADH + H+ + trans-3-cis-9-palmitoleoyl-[acyl-carrier protein] → NAD + Hexadecenoyl-ACP  (cytosol)

299. 1-hexadec-7-enoyl-sn-glycerol 3-phosphate O-acyltransferase (n-C16:1) (rxn08087), EC 2.3.1.51
   Hexadecenoyl-ACP + 1-hexadec-9-enoyl-sn-glycerol 3-phosphate → ACP + 1,2-dihexadec-9-enoyl-sn-glycerol 3-phosphate  (cytosol)

300. enoyl-[acyl-carrier-protein] reductase (NADPH) (n-C16:1) (rxn08395), EC 1.3.1.10
   NADPH + H+ + trans-3-cis-9-palmitoleoyl-[acyl-carrier protein] → NADP + Hexadecenoyl-ACP  (cytosol)

301. enoyl-[acyl-carrier-protein] reductase (NADH) (n-C18:0) (rxn08396), EC 1.3.1.9
   NADH + H+ + trans-octadec-2-enoyl-[acyl-carrier protein] → NAD + Octadecanoyl-ACP  (cytosol)

302. 1-octadecanoyl-sn-glycerol 3-phosphate O-acyltransferase (n-C18:0) (rxn08088), EC 2.3.1.51
   Octadecanoyl-ACP + 1-octadecanoyl-sn-glycerol 3-phosphate → ACP + 1,2-dioctadecanoyl-sn-glycerol 3-phosphate  (cytosol)

303. enoyl-[acyl-carrier-protein] reductase (NADPH) (n-C18:0) (rxn08397), EC 1.3.1.10
   NADPH + H+ + trans-octadec-2-enoyl-[acyl-carrier protein] → NADP + Octadecanoyl-ACP  (cytosol)

304. enoyl-[acyl-carrier-protein] reductase (NADH) (n-C18:1) (rxn08398), EC 1.3.1.9
   NADH + H+ + trans-3-cis-11-vacceoyl-[acyl-carrier protein] → NAD + Octadecenoyl-ACP  (cytosol)

305. enoyl-[acyl-carrier-protein] reductase (NADPH) (n-C18:1) (rxn08399), EC 1.3.1.10
   NADPH + H+ + trans-3-cis-11-vacceoyl-[acyl-carrier protein] → NADP + Octadecenoyl-ACP  (cytosol)

306. 3-hydroxyacyl-CoA dehydratase (3-hydroxyoctadecanoyl-CoA) (rxn08413), EC 4.2.1.17
   H2O + (2E)-Octadecenoyl-CoA → (S)-3-Hydroxyoctadecanoyl-CoA  (cytosol)

307. fatty-acid-CoA ligase (decanoate transport via vectoral Co-A coupling) (rxn08448), EC 6.2.1.3
   ATP + CoA + H+ + Decanoate → PPi + AMP + Decanoyl-CoA  (cytosol)

308. fatty-acid-CoA ligase (dodecanoate transport via vectoral Co-A coupling) (rxn08449), EC 6.2.1.3
   ATP + CoA + H+ + ddca → PPi + AMP + Lauroyl-CoA  (cytosol)

309. fatty-acid-CoA ligase (tetradecenoate transport via vectoral Co-A coupling) (rxn08451), EC 6.2.1.3
   ATP + CoA + H+ + tetradecenoate → PPi + AMP + Tetradecenoyl-CoA  (cytosol)

310. fatty-acid-CoA ligase (hexadecenoate transport via vectoral Co-A coupling) (rxn08453), EC 6.2.1.3
   ATP + CoA + H+ + hexadecenoate → PPi + AMP + Hexadecenoyl-CoA  (cytosol)

311. fatty-acid-CoA ligase (octadecanoate transport via vectoral Co-A coupling) (rxn08454), EC 6.2.1.3
   ATP + CoA + H+ + ocdca → PPi + AMP + strcoa  (cytosol)

312. stearoyl-1-acylglycerol-3-phosphate O-acyltransferase (rxn10213), EC 2.3.1.51
   strcoa + 1-octadecanoyl-sn-glycerol 3-phosphate → CoA + 1,2-dioctadecanoyl-sn-glycerol 3-phosphate  (cytosol)

313. fatty-acid-CoA ligase (octadecenoate transport via vectoral Co-A coupling) (rxn08455), EC 6.2.1.3
   ATP + CoA + H+ + octadecenoate → PPi + AMP + Octadecenoyl-CoA  (cytosol)

314. fatty-acid-CoA ligase (hexanoate transport via vectoral Co-A coupling) (rxn08456), EC 6.2.1.3
   ATP + CoA + H+ + Hexanoate → PPi + AMP + Hexanoyl-CoA  (cytosol)

315. fatty-acid-CoA ligase (octanoate transport via vectoral Co-A coupling) (rxn08457), EC 6.2.1.3
   ATP + CoA + H+ + octanoate → PPi + AMP + Octanoyl-CoA  (cytosol)

316. Lysyl-tRNA synthetase (rxn08857), EC 6.1.1.6
   ATP + L-Lysine + H+ + tRNA(Lys) → PPi + AMP + L-Lysine-tRNA (Lys)  (cytosol)

317. murein L,D-carboxypeptidase (murein5px4p) (periplasm) (rxn08926), EC 3.4.17.13
   H2O + two disacharide linked murein units, pentapeptide crosslinked tetrapeptide (A2pm->D-ala) (middle of chain) ⇌ Ala-Ala + two disacharide linked murein units, tripeptide crosslinked tetrapeptide (A2pm->D-ala) (middle of chain)  (cytosol)

318. murein L,D-carboxypeptidase (murein5p5p) (periplasm) (rxn08928), EC 3.4.17.13
   H2O + two linked disacharide pentapeptide murein units (uncrosslinked, middle of chain) ⇌ Ala-Ala + two linked disacharide pentapeptide and tripeptide murein units (uncrosslinked, middle of chain)  (cytosol)

319. murein L,D-carboxypeptidase (murein5px3p) (periplasm) (rxn08930), EC 3.4.17.13
   H2O + two disacharide linked murein units, pentapeptide corsslinked tripeptide (A2pm->A2pm) (middle of chain) ⇌ Ala-Ala + two disacharide linked murein units, tripeptide crosslinked tripeptide (A2pm->A2pm) (middle of chain)  (cytosol)

320. 5'-nucleotidase (dIMP) (rxn09010), EC 3.1.3.5
   H2O + dIMP → Phosphate + H+ + Deoxyinosine  (cytosol)

321. Nucleoside triphosphate tripolyhydrolase (rxn09016), EC 3.1.5.1
   H2O + GTP → H+ + Guanosine + Triphosphate  (cytosol)

322. polyphosphate kinase (rxn09176), EC 2.7.4.1
   ATP + Phosphate + H+ ⇌ ADP + PPi  (cytosol)

323. UDP-N-acetyl-D-glucosamine pyrophosphohydrolase (periplasm) (rxn09341), EC 3.6.1.45
   H2O + UDP-N-acetylglucosamine → UMP + N-Acetyl-D-glucosamine1-phosphate  (cytosol)

324. ATP:N-acetyl-D-glucosamine 1-phosphotransferase (rxn13990), EC 2.7.1.162
   ATP + N-Acetyl-D-glucosamine ⇌ ADP + N-Acetyl-D-glucosamine1-phosphate  (cytosol)

325. UDPgalactose pyrophosphohydrolase (rxn09348), EC 3.6.1.45
   H2O + UDP-galactose → UMP + D-Galactose 1-phosphate  (cytosol)

326. UDP-D-glucuronate pyrophosphohydrolase (periplasm) (rxn09355), EC 3.6.1.45
   H2O + UDPglucuronate → UMP + D-Glucuronate 1-phosphate  (cytosol)

327. glycogen synthase (UDPGlc) (rxn09398), EC 2.4.1.11
   UDP-glucose + glycogen(n-1) ⇌ UDP + Glycogen  (cytosol)

328. 1,4-alpha-glucan branching enzyme (glycogen -> bglycogen) (rxn08605), EC 2.4.1.18
   Glycogen ⇌ branching glycogen  (cytosol)

329. 1,4-alpha-glucan branching enzyme (rxn09399), EC 2.4.1.18
   Amylose ⇌ Glycogen  (cytosol)

330. glutamate-5-semialdehyde dehydrogenase (rxn09412), EC 1.2.1.41
   NADH + L-Glutamyl 5-phosphate ⇌ NAD + Phosphate + L-Glutamate5-semialdehyde  (cytosol)

331. fatty-acid--CoA ligase (n-C26:0), peroxisomal (rxn09445), EC 6.2.1.3
   ATP + CoA + H+ + hexacosanoate → PPi + AMP + Hexacosanoyl-CoA  (cytosol)

332. fatty-acid--CoA ligase (n-C24:0), peroxisomal (rxn09446), EC 6.2.1.3
   ATP + CoA + H+ + tetracosanoate → PPi + AMP + Lignoceroyl-CoA  (cytosol)

333. fatty-acid--CoA ligase (octadecynoate) (rxn09447), EC 6.2.1.3
   ATP + CoA + H+ + octadecynoate → PPi + AMP + Octadecynoyl-CoA  (cytosol)

334. 3-hydroxyacyl-CoA dehydratase (3-hydroxyhexacosyl-CoA), peroxisomal (rxn09473), EC 4.2.1.17
   H2O + trans-Hexacos-2-enoyl-CoA ⇌ (S)-3-Hydroxyhexacosyl-CoA  (cytosol)

335. biotin synthase (rxn09531), EC 2.8.1.6
   S + Dethiobiotin → 2 H+ + BIOT  (cytosol)

336. ATP adenylyltransferase (rxn09564), EC 2.7.7.53
   GDP + GTP ⇌ Phosphate + H+ + GppppG  (cytosol)

337. ATP adenylyltransferase (rxn09565), EC 2.7.7.53
   Phosphate + H+ + P1-(5'-adenosyl),P4-(5'-guanosyl) tetraphosphate → ADP + GTP  (cytosol)

338. mevalonate kinase (gtp) (rxn09615), EC 2.7.1.36
   GTP + Mevalonic acid → GDP + 5-phosphomevalonate  (cytosol)

339. cytosine 5-methyltransferase (rxn09888), EC 2.1.1.37
   S-Adenosyl-L-methionine + Cytosine → S-Adenosyl-homocysteine + H+ + 5-Methylcytosine  (cytosol)

340. dihydroxy-acid dehydratase (2,3-dihydroxy-3-methylpentanoate) (rxn09889), EC 4.2.1.9
   2,3-Dihydroxy-3-methylvalerate → H2O + (R)-2-Oxo-3-methylpentanoate  (cytosol)

341. alpha-amylase (rxn09952), EC 3.2.1.1
   Starch ⇌ Dextrin  (cytosol)

342. xylan 1,4-beta-xylosidase (rxn09995), EC 3.2.1.37
   H2O + 1,4-beta-D-Xylan ⇌ Xylose  (cytosol)

343. fatty-acid--CoA ligase (Iso-C16:1) (rxn10019), EC 6.2.1.3
   ATP + CoA + Fatty acid (Iso-C16:1) → PPi + AMP + Iso-C16:1 CoA  (cytosol)

344. fatty-acid--CoA ligase (anteiso-C17:1) (rxn10020), EC 6.2.1.3
   ATP + CoA + Fatty acid (Anteiso-C17:1) → PPi + AMP + Anteiso-C17:1 CoA  (cytosol)

345. fatty-acid--CoA ligase (Iso-C17:1) (rxn10021), EC 6.2.1.3
   ATP + CoA + Fatty acid (Iso-C17:1) → PPi + AMP + Iso-C17:1 CoA  (cytosol)

346. dCMP deaminase (CMP) (rxn10054), EC 3.5.4.12
   H2O + CMP + H+ → NH3 + UMP  (cytosol)

347. NAD kinase (GTP) (rxn10056), EC 2.7.1.23
   NAD + GTP → NADP + GDP  (cytosol)

348. NAD kinase (dGTP) (rxn10058), EC 2.7.1.23
   NAD + dGTP → NADP + dGDP  (cytosol)

349. NAD kinase (dTTP) (rxn10060), EC 2.7.1.23
   NAD + TTP → NADP + dTDP  (cytosol)

350. 2,3-diketo-5-methylthio-1-phosphopentane degradation reaction (rxn10075)
   3 H2O + 2,3-diketo5-methylthio-1-phosphopentane → Phosphate + Formate + 7 H+ + 4-methylthio 2-oxobutyrate  (cytosol)

351. Phosphatidylglycerol phosphate phosphatase (Ecoli) (rxn10107), EC 3.1.3.27
   H2O + Phosphatidylglycerophosphate → Phosphate + H+ + Phospatidylglycerol (Ecoli)  (cytosol)

352. CDP-glycerol:poly(glycerophosphate) glycerophosphotransferase (rxn10192), EC 2.7.8.12
   45 CDPglycerol + N-Acetyl-beta-D-mannosaminyl-1,4-N-acetyl-D- glucosaminyldiphosphoundecaprenol → 45 CMP + Prenol-45n teichoic acid  (cytosol)

353. palmitoyl-1-acylglycerol-3-phosphate O-acyltransferase (rxn10211), EC 2.3.1.51
   Palmitoyl-CoA + 1-hexadecanoyl-sn-glycerol 3-phosphate → CoA + 1,2-dihexadecanoyl-sn-glycerol 3-phosphate  (cytosol)

354. isoheptadecanoyl-phosphatidylserine decarboxylase (rxn10232), EC 4.1.1.65
   CO2 + Diisoheptadecanoylphosphatidylethanolamine → 2 H+ + Diisoheptadecanoylphosphatidylserine  (cytosol)

355. anteisoheptadecanoyl-phosphatidylserine decarboxylase (rxn10233), EC 4.1.1.65
   CO2 + Dianteisoheptadecanoylphosphatidylethanolamine → 2 H+ + Dianteisoheptadecanoylphosphatidylserine  (cytosol)

356. isotetradecanoyl-phosphatidylserine decarboxylase (rxn10234), EC 4.1.1.65
   CO2 + Diisotetradecanoylphosphatidylethanolamine → 2 H+ + Diisotetradecanoylphosphatidylserine  (cytosol)

357. isopentadecanoyl-phosphatidylserine decarboxylase (rxn10235), EC 4.1.1.65
   CO2 + Diisopentadecanoylphosphatidylethanolamine → 2 H+ + Diisopentadecanoylphosphatidylserine  (cytosol)

358. anteisopentadecanoyl-phosphatidylserine decarboxylase (rxn10236), EC 4.1.1.65
   CO2 + Dianteisopentadecanoylphosphatidylethanolamine → 2 H+ + Dianteisopentadecanoylphosphatidylserine  (cytosol)

359. isohexadecanoyl-phosphatidylserine decarboxylase (rxn10237), EC 4.1.1.65
   CO2 + Diisohexadecanoylphosphatidylethanolamine → 2 H+ + Diisohexadecanoylphosphatidylserine  (cytosol)

360. isoheptadecanoyl-Diacylglycerol kinase (rxn10253), EC 2.7.1.107
   ATP + 1,2-Diisoheptadecanoyl-sn-glycerol → ADP + 1,2-diisoheptadecanoyl-sn-glycerol 3-phosphate  (cytosol)

361. anteisoheptadecanoyl-Diacylglycerol kinase (rxn10254), EC 2.7.1.107
   ATP + 1,2-Dianteisoheptadecanoyl-sn-glycerol → ADP + 1,2-dianteisoheptadecanoyl-sn-glycerol 3-phosphate  (cytosol)

362. isotetradecanoyl-Diacylglycerol kinase (rxn10255), EC 2.7.1.107
   ATP + 1,2-Diisotetradecanoyl-sn-glycerol → ADP + 1,2-diisotetradecanoyl-sn-glycerol 3-phosphate  (cytosol)

363. isopentadecanoyl-Diacylglycerol kinase (rxn10256), EC 2.7.1.107
   ATP + 1,2-Diisopentadecanoyl-sn-glycerol → ADP + 1,2-diisopentadecanoyl-sn-glycerol 3-phosphate  (cytosol)

364. anteisopentadecanoyl-Diacylglycerol kinase (rxn10257), EC 2.7.1.107
   ATP + 1,2-Dianteisopentadecanoyl-sn-glycerol → ADP + 1,2-dianteisopentadecanoyl-sn-glycerol 3-phosphate  (cytosol)

365. isohexadecanoyl-Diacylglycerol kinase (rxn10258), EC 2.7.1.107
   ATP + 1,2-Diisohexadecanoyl-sn-glycerol → ADP + 1,2-diisohexadecanoyl-sn-glycerol 3-phosphate  (cytosol)

366. palmitoyl-lipoteichoic acid synthesis (n=24), linked, unsubstituted (rxn10289), EC 2.7.8.12
   24 CDPglycerol + Diglucosyl-1,2 dipalmitoylglycerol → 24 CMP + Palmitoyllipoteichoic acid (n=24), linked, unsubstituted  (cytosol)

367. myristoyl-lipoteichoic acid synthesis (n=24), linked, unsubstituted (rxn10290), EC 2.7.8.12
   24 CDPglycerol + Diglucosyl-1,2 dimyristoylglycerol → 24 CMP + Myristoyllipoteichoic acid (n=24), linked, unsubstituted  (cytosol)

368. stearoyl-lipoteichoic acid synthesis (n=24), linked, unsubstituted (rxn10291), EC 2.7.8.12
   24 CDPglycerol + Diglucosyl-1,2 distearoylglycerol → 24 CMP + Stearoyllipoteichoic acid (n=24), linked, unsubstituted  (cytosol)

369. isoheptadecanoyl-lipoteichoic acid synthesis (n=24), linked, unsubstituted (rxn10292), EC 2.7.8.12
   24 CDPglycerol + Diglucosyl-1,2 diisoheptadecanoylglycerol → 24 CMP + Isoheptadecanoyllipoteichoic acid (n=24), linked, unsubstituted  (cytosol)

370. anteisoheptadecanoyl-lipoteichoic acid synthesis (n=24), linked, unsubstituted (rxn10293), EC 2.7.8.12
   24 CDPglycerol + Diglucosyl-1,2 dianteisoheptadecanoylglycerol → 24 CMP + Anteisoheptadecanoyllipoteichoic acid (n=24), linked, unsubstituted  (cytosol)

371. isotetradecanoyl-lipoteichoic acid synthesis (n=24), linked, unsubstituted (rxn10294), EC 2.7.8.12
   24 CDPglycerol + Diglucosyl-1,2 diisotetradecanoylglycerol → 24 CMP + Isotetradecanoyllipoteichoic acid (n=24), linked, unsubstituted  (cytosol)

372. isopentadecanoyl-lipoteichoic acid synthesis (n=24), linked, unsubstituted (rxn10295), EC 2.7.8.12
   24 CDPglycerol + Diglucosyl-1,2 diisopentadecanoylglycerol → 24 CMP + Isopentadecanoyllipoteichoic acid (n=24), linked, unsubstituted  (cytosol)

373. anteisopentadecanoyl-lipoteichoic acid synthesis (n=24), linked, unsubstituted (rxn10296), EC 2.7.8.12
   24 CDPglycerol + Diglucosyl-1,2 dianteisopentadecanoylglycerol → 24 CMP + Anteisopentadecanoyllipoteichoic acid (n=24), linked, unsubstituted  (cytosol)

374. isohexadecanoyl-lipoteichoic acid synthesis (n=24), linked, unsubstituted (rxn10297), EC 2.7.8.12
   24 CDPglycerol + Diglucosyl-1,2 diisohexadecanoylglycerol → 24 CMP + Isohexadecanoyllipoteichoic acid (n=24), linked, unsubstituted  (cytosol)

375. fatty-acid--CoA ligase (Iso-C14:0) (rxn10404), EC 6.2.1.3
   ATP + CoA + H+ + fa1 → PPi + AMP + Iso-C14:0 CoA  (cytosol)

376. fatty-acid--CoA ligase (anteiso-C15:0) (rxn10405), EC 6.2.1.3
   ATP + CoA + H+ + fa4 → PPi + AMP + Anteiso-C15:0 CoA  (cytosol)

377. fatty-acid--CoA ligase (Iso-C15:0) (rxn10406), EC 6.2.1.3
   ATP + CoA + H+ + fa3 → PPi + AMP + Iso-C15:0 CoA  (cytosol)

378. fatty-acid--CoA ligase (Iso-C16:0) (rxn10407), EC 6.2.1.3
   ATP + CoA + H+ + fa6 → PPi + AMP + Iso-C16:0 CoA  (cytosol)

379. fatty-acid--CoA ligase (anteiso-C17:0) (rxn10408), EC 6.2.1.3
   ATP + CoA + H+ + fa12 → PPi + AMP + Anteiso-C17:0 CoA  (cytosol)

380. fatty-acid--CoA ligase (Iso-C17:0) (rxn10409), EC 6.2.1.3
   ATP + CoA + H+ + fa11 → PPi + AMP + Iso-C17:0 CoA  (cytosol)

381. 3-dehydroquinate dehydratase (rxn11213)
   5-Dehydroquinate → H2O + 5-Dehydroshikimate  (cytosol)

382. Shikimate:NADP+ 5-oxidoreductase (rxn01741), EC 1.1.1.25
   NADPH + H+ + 5-Dehydroshikimate → NADP + Shikimate  (cytosol)

383. S-Adenosyl-L-methionine:tRNA (guanine-N1-)-methyltransferase (rxn11548), EC 2.1.1.31
   S-Adenosyl-L-methionine + tRNA guanine → S-Adenosyl-homocysteine + H+ + tRNA containing N1-methylguanine  (cytosol)

384. S-Adenosyl-L-methionine:tRNA (guanine-N7-)-methyltransferase (rxn11550), EC 2.1.1.33
   S-Adenosyl-L-methionine + tRNA guanine → S-Adenosyl-homocysteine + tRNA containing N7-methylguanine  (cytosol)

385. rxn11599, EC 3.5.2.6
   H2O + Penicillin G → H+ + Benzylpenicilloic acid  (cytosol)

386. ferrochelatase (rxn12218)
   Fe2+ + Protoporphyrin ⇌ Heme + 2 H+  (cytosol)

387. adenine phosphoribosyltransferase (rxn12778), EC 2.4.2.7
   PPi + AICAR ⇌ PRPP + C04051  (cytosol)

388. Gly-Cys aminopeptidase (rxn12844), EC 3.4.11.2
   H2O + Gly-Cys → Glycine + L-Cysteine  (cytosol)

389. Gly-Leu aminopeptidase (rxn12845), EC 3.4.11.2
   H2O + Gly-Leu → Glycine + L-Leucine  (cytosol)

390. Gly-Phe aminopeptidase (rxn12846), EC 3.4.11.2
   H2O + Gly-Phe → Glycine + L-Phenylalanine  (cytosol)

391. Gly-Try aminopeptidase (rxn12847), EC 3.4.11.2
   H2O + Gly-Tyr → Glycine + L-Tyrosine  (cytosol)

392. Spermidine synthase (rxn13085)
   S-Adenosyl-L-methionine + Putrescine → CO2 + 5-Methylthioadenosine + Spermidine  (cytosol)

393. 3-Hydroxybutyryl-CoA-hydratase (rxn13420)
   H2O + Crotonyl-CoA ⇌ 3-Hydroxybutyryl-CoA  (cytosol)

394. 3-Hydroxybutyryl-CoA-reductase (rxn13421)
   NAD + 3-Hydroxybutyryl-CoA ⇌ NADH + H+ + Acetoacetyl-CoA  (cytosol)

395. ferredoxin-NADP reductase (rxn13705), EC 1.18.1.2
   NADP + H+ + ferrodoxin (reduced form 4:2) ⇌ NADPH + ferrodoxin (oxidized form 4:2)  (cytosol)

396. D-lactate dehydrogenase (rxn13717), EC 1.1.2.4
   D-Lactate + Menaquinone 7 → Pyruvate + mql7  (cytosol)

397. D-lactate dehydrogenase (rxn13718), EC 1.1.2.4
   D-Lactate + methylmenaquinone 7 → Pyruvate + methymenaquinol 7  (cytosol)

398. Peptidoglycan subunit synthesis (rxn13936)
   2 Undecaprenyl-diphospho-N-acetylmuramoyl--N-acetylglucosamine-L-ala-D-glu-meso-2-6-diaminopimeloyl-D-ala-D-ala → 2 H+ + 2 Bactoprenyl diphosphate + two linked disacharide pentapeptide murein units (uncrosslinked, middle of chain)  (cytosol)

399. [enzyme]-S-sulfanylcysteine:tRNA-uridine sulfurtransferase(ATP-hydrolysing) (rxn14132), EC 2.8.1.4
   ATP + tRNA uridine + C15812 ⇌ PPi + AMP + C15811 + tRNA containing s2U  (cytosol)

400. D-gluconate:NADP+ 2-oxidoreductase (rxn14160), EC 1.1.1.215
   NADPH + H+ + 2-Keto-D-gluconic acid → NADP + GLCN  (cytosol)

401. ATP:[protein]-L-tyrosine O-phosphotransferase (receptor-type) (rxn06181), EC 2.7.10.1, 2.7.10.2, 2.7.12.1, 2.7.12.2
   ATP + Protein tyrosine → ADP + Protein tyrosine phosphate  (cytosol)

402. Protein-tyrosine-phosphate phosphohydrolase (rxn06182), EC 3.1.3.48
   H2O + Protein tyrosine phosphate → Phosphate + H+ + Protein tyrosine  (cytosol)

403. indolepyruvate ferredoxin oxidoreductase (hydroxyphenylpyvurate) (rxn10563)
   CoA + p-hydroxyphenylpyruvate + 2 ferredoxin (oxidized) 2[4Fe-4S] ⇌ CO2 + H+ + 4-Hydroxyphenylacetyl-CoA + 2 ferredoxin (reduced) 2[4Fe-4S]  (cytosol)

404. Ech Hydrogenase (rxn13768)
   ferredoxin (reduced) 2[4Fe-4S] ⇌ ferredoxin (oxidized) 2[4Fe-4S]  (cytosol)